Pathway: Biosynthesis of nucleotide sugars - Geobacillus thermodenitrificans
KEGG pathway gtn01250
Organism: Geobacillus thermodenitrificans (Prokaryotes > Bacteria > Bacilli > Geobacillus)
Projected from a reference pathway through KEGG orthologs, so not all of it need apply to this organism.
Class: Pathway map

UDP-MurNAc biosynthesis, Fru-6P => UDP-MurNAc (module M00995, complete in this genome):
1. D-Fructose 6-phosphate => D-Glucosamine 6-phosphate. L-Glutamine + D-Fructose 6-phosphate <=> L-Glutamate + D-Glucosamine 6-phosphate (R00768, EC 2.6.1.16). Catalysed by glutamine---fructose-6-phosphate transaminase (isomerizing): GTNG_0152.
2. D-Glucosamine 6-phosphate => alpha-D-Glucosamine 1-phosphate. alpha-D-Glucosamine 1-phosphate <=> D-Glucosamine 6-phosphate (R02060, EC 5.4.2.10). Catalysed by phosphoglucosamine mutase: GTNG_0151.
3. alpha-D-Glucosamine 1-phosphate => N-Acetyl-alpha-D-glucosamine 1-phosphate. Acetyl-CoA + alpha-D-Glucosamine 1-phosphate <=> CoA + N-Acetyl-alpha-D-glucosamine 1-phosphate (R05332, EC 2.3.1.157). Catalysed by bifunctional UDP-N-acetylglucosamine pyrophosphorylase / glucosamine-1-phosphate N-acetyltransferase: GTNG_0043.
4. N-Acetyl-alpha-D-glucosamine 1-phosphate => UDP-N-acetyl-alpha-D-glucosamine. UTP + N-Acetyl-alpha-D-glucosamine 1-phosphate <=> Diphosphate + UDP-N-acetyl-alpha-D-glucosamine (R00416, EC 2.7.7.23). Catalysed by bifunctional UDP-N-acetylglucosamine pyrophosphorylase / glucosamine-1-phosphate N-acetyltransferase: GTNG_0043.
5. UDP-N-acetyl-alpha-D-glucosamine => UDP-N-acetyl-3-(1-carboxyvinyl)-D-glucosamine. Phosphoenolpyruvate + UDP-N-acetyl-alpha-D-glucosamine <=> UDP-N-acetyl-3-(1-carboxyvinyl)-D-glucosamine + Orthophosphate (R00660, EC 2.5.1.7). Catalysed by UDP-N-acetylglucosamine 1-carboxyvinyltransferase: GTNG_3289, GTNG_3329.
6. UDP-N-acetyl-3-(1-carboxyvinyl)-D-glucosamine => UDP-N-acetylmuramate. UDP-N-acetylmuramate + NAD+ <=> UDP-N-acetyl-3-(1-carboxyvinyl)-D-glucosamine + NADH + H+ (R03191, EC 1.3.1.98). Catalysed by UDP-N-acetylmuramate dehydrogenase: GTNG_0808. Alternatively: UDP-N-acetylmuramate + NADP+ <=> UDP-N-acetyl-3-(1-carboxyvinyl)-D-glucosamine + NADPH + H+ (R03192, EC 1.3.1.98). Catalysed by UDP-N-acetylmuramate dehydrogenase: GTNG_0808.

UDP-Glc biosynthesis, Glc => UDP-Glc (module M00549, complete in this genome):
1. alpha-D-Glucose => alpha-D-Glucose 6-phosphate. ATP + alpha-D-Glucose <=> ADP + alpha-D-Glucose 6-phosphate (R01786, EC 2.7.1.2). Catalysed by glucokinase: GTNG_2381.
2. alpha-D-Glucose 6-phosphate => D-Glucose 1-phosphate. D-Glucose 1-phosphate <=> alpha-D-Glucose 6-phosphate (R00959, EC 5.4.2.2). Catalysed by phosphoglucomutase: GTNG_0513; phosphomannomutase / phosphoglucomutase: manB (GTNG_0338).
3. D-Glucose 1-phosphate => UDP-glucose. UTP + D-Glucose 1-phosphate <=> Diphosphate + UDP-glucose (R00289, EC 2.7.7.9). Catalysed by UTP--glucose-1-phosphate uridylyltransferase: GTNG_3200, gtaB (GTNG_3264).

GDP-Man biosynthesis, Fru-6P => GDP-Man (module M01000, complete in this genome):
1. D-Fructose 6-phosphate <=> D-Mannose 6-phosphate. D-Mannose 6-phosphate <=> D-Fructose 6-phosphate (R00772, EC 5.3.1.8). Catalysed by mannose-6-phosphate isomerase: manA (GTNG_3398).
2. D-Mannose 6-phosphate <=> D-Mannose 1-phosphate (R01818, EC 5.4.2.8). Catalysed by phosphomannomutase / phosphoglucomutase: manB.
3. D-Mannose 1-phosphate => GDP-mannose. GTP + D-Mannose 1-phosphate <=> Diphosphate + GDP-mannose (R00885, EC 2.7.7.13). Catalysed by mannose-1-phosphate guanylyltransferase: manC (GTNG_0335).

UDP-Gal biosynthesis, Gal => UDP-Gal (module M00554, complete in this genome):
1. alpha-D-Galactose => alpha-D-Galactose 1-phosphate. ATP + alpha-D-Galactose <=> ADP + alpha-D-Galactose 1-phosphate (R01092, EC 2.7.1.6). Catalysed by galactokinase: galK (GTNG_2086).
2. alpha-D-Galactose 1-phosphate => UDP-alpha-D-galactose. UDP-glucose + alpha-D-Galactose 1-phosphate <=> D-Glucose 1-phosphate + UDP-alpha-D-galactose (R00955, EC 2.7.7.12). Catalysed by UDPglucose--hexose-1-phosphate uridylyltransferase: GTNG_2084.

UDP-ManNAcA biosynthesis, UDP-GlcNAc => UDP-ManNAcA (module M01014, complete in this genome):
1. UDP-N-acetyl-alpha-D-glucosamine <=> UDP-N-acetyl-D-mannosamine (R00420, EC 5.1.3.14). Catalysed by UDP-N-acetylglucosamine 2-epimerase (non-hydrolysing): GTNG_3104.
2. UDP-N-acetyl-D-mannosamine => UDP-N-acetyl-D-mannosaminouronate. UDP-N-acetyl-D-mannosamine + 2 NAD+ + H2O <=> UDP-N-acetyl-D-mannosaminouronate + 2 NADH + 2 H+ (R03317, EC 1.1.1.336). Catalysed by UDP-N-acetyl-D-mannosaminuronic acid dehydrogenase: GTNG_3095.

Further reactions:
* UDP-glucose => UDP-glucuronate. UDP-glucose + H2O + 2 NAD+ <=> UDP-glucuronate + 2 NADH + 2 H+ (R00286, EC 1.1.1.22). Catalysed by UDPglucose 6-dehydrogenase: GTNG_0722.
* UDP-glucose <=> UDP-alpha-D-galactose (R00291, EC 5.1.3.2). Catalysed by UDP-glucose 4-epimerase: galE (GTNG_2085).
* D-Glucose 1-phosphate => ADP-glucose. ATP + D-Glucose 1-phosphate <=> Diphosphate + ADP-glucose (R00948, EC 2.7.7.27). Catalysed by glucose-1-phosphate adenylyltransferase: GTNG_2780, GTNG_2781.
* alpha-D-Glucose 6-phosphate <=> D-Fructose 6-phosphate (R13199, EC 5.3.1.9). Catalysed by glucose-6-phosphate isomerase: pgi (GTNG_2877).
* D-Fructose => D-Fructose 6-phosphate. ATP + D-Fructose <=> ADP + D-Fructose 6-phosphate (R00760, EC 2.7.1.4). Catalysed by fructokinase: GTNG_3123.

Modules complete in this genome:
* UDP-Glc biosynthesis, Glc => UDP-Glc (M00549)
* UDP-Gal biosynthesis, Gal => UDP-Gal (M00554)
* UDP-GlcNAc biosynthesis, prokaryotes, Fru-6P => UDP-GlcNAc (M00909)
* UDP-MurNAc biosynthesis, Fru-6P => UDP-MurNAc (M00995)
* UDP-ManNAcA biosynthesis, UDP-GlcNAc => UDP-ManNAcA (M01014)
* GDP-Man biosynthesis, Fru-6P => GDP-Man (M01000)
